Naphthalene degradation in an organism or community that the file does not name
Subsystem of FSW8-bin-1_model_KBase_model (celawson87/reverseEcology), a genome-scale metabolic model of an organism or community that the file does not name. It holds 7 reactions and 2 genes.
The model file names no subsystems; reactions are grouped by the subsystem or pathway that their identifiers have in BiGG, VMH, KEGG or MetaCyc, so a group may be only a fragment of its pathway.

1. rxn04723 (rxn04723_c0), EC 1.2.1.-
   H2O + NAD + 3-Methylsalicylaldehyde <=> NADH + 2 H+ + 3-Methylsalicylate  (cytosol_0)
   Genes: FSW8-bin-1.genome.CDS.2329

2. 2 naphthylmethanol NAD oxidoreductase (rxn04736_c0), EC 1.1.1.1
   NAD + (2-Naphthyl)methanol <=> NADH + H+ + 2-Naphthaldehyde  (cytosol_0)
   Genes: FSW8-bin-1.genome.CDS.1994

3. rxn04737 (rxn04737_c0), EC 1.2.1.-
   H2O + NAD + 2-Naphthaldehyde <=> NADH + 2 H+ + 2-Naphthoic acid  (cytosol_0)
   Genes: FSW8-bin-1.genome.CDS.2329

4. salicylaldehyde:NAD+ oxidoreductase (rxn02107_c0), EC 1.2.1.-, 1.2.1.65
   H2O + NAD + Salicylaldehyde <=> NADH + 2 H+ + SALC  (cytosol_0)
   Genes: FSW8-bin-1.genome.CDS.2329

5. 1 hydroxymethylnaphthalene NAD oxidoreductase (rxn04726_c0), EC 1.1.1.1
   NAD + 1-Naphthalenemethanol <=> NADH + H+ + 1-Naphthaldehyde  (cytosol_0)
   Genes: FSW8-bin-1.genome.CDS.1994

6. rxn04727 (rxn04727_c0), EC 1.2.1.-
   H2O + NAD + 1-Naphthaldehyde <=> NADH + 2 H+ + 1-Naphthoic acid  (cytosol_0)
   Genes: FSW8-bin-1.genome.CDS.2329

7. rxn04744 (rxn04744_c0), EC 1.2.1.-
   H2O + NAD + 4-Hydroxymethylsalicylaldehyde <=> NADH + 2 H+ + 4-Hydroxymethylsalicylate  (cytosol_0)
   Genes: FSW8-bin-1.genome.CDS.2329

Genes: FSW8-bin-1.genome.CDS.2329, FSW8-bin-1.genome.CDS.1994